Glycerolipid metabolism in an organism or community that the file does not name
Subsystem of Corynebacterium_SEED_model (zhangxinyuya/iCZ870), a genome-scale metabolic model of an organism or community that the file does not name. It holds 3 reactions and 4 genes.
The model file names no subsystems; reactions are grouped by the subsystem or pathway that their identifiers have in BiGG, VMH, KEGG or MetaCyc, so a group may be only a fragment of its pathway.

1. ATP:glycerol 3-phosphotransferase, EC 2.7.1.30
   ATP + Glycerol <-> ADP + H+ + Glycerol-3-phosphate  (cytosol_0)
   Genes: fig|6666666.1394842.peg.3043

2. Glycerol:NAD+ oxidoreductase, EC 1.1.1.-, 1.1.1.1, 1.1.1.21
   NAD + Glycerol <-> NADH + H+ + D-Glyceraldehyde  (cytosol_0)
   Genes: fig|6666666.1394842.peg.387 or fig|6666666.1394842.peg.2949

3. D-Glyceraldehyde:NAD+ oxidoreductase, EC 1.2.1.3
   H2O + NAD + D-Glyceraldehyde -> NADH + 2 H+ + Glycerate  (cytosol_0)
   Genes: fig|6666666.1394842.peg.2938

Genes: fig|6666666.1394842.peg.3043, fig|6666666.1394842.peg.387, fig|6666666.1394842.peg.2949, fig|6666666.1394842.peg.2938